# Sulfur relay system - Bifidobacterium adolescentis BBMN23
KEGG pathway bado04122
Organism: Bifidobacterium adolescentis BBMN23 (Prokaryotes > Bacteria > Actinomycetota > Bifidobacterium)
Derived from the reference map by orthology, which does not show that the pathway is active here.
Only part of this genome's gene assignments is listed here.
Class: Genetic Information Processing > Folding, sorting and degradation

Ubiquitin and ubiquitin-like proteins (Ubls) are signalling messengers that control many cellular functions, such as cell proliferation, apoptosis, and DNA repair. It is suggested that Ub-protein modification evolved from prokaryotic sulfurtransfer systems. Molybdenum cofactor (Moco) and thiamin are sulfur-containing cofactors whose biosynthesis includes a key sulfur transfer step that uses unique sulfur carrier proteins, MoaD and ThiS. Ubiquitin, MoaD, and ThiS are all structurally related proteins whose C-termini are activated through adenylation by homologous E1-like enzymes. s2T biosynthesis may share similar chemistry with Moco and thiamin synthesis. In Saccharomyces cerevisiae, Urm1 and Uba4 function as part of a ubl protein conjugation system, though they have sequence homology to bacterial sulfur-transfer enzymes and the ability to function in sulfur transfer.

Genes
- BBMN23_0097: thiamine biosynthesis protein ThiF [K03148; EC 2.7.7.73]
